Lactobacillus salivarius strain BCRC 14759 (Tjmoutinho/Lactobacillus): Drug metabolism - cytochrome P450
Organism: Ligilactobacillus salivarius
3 reactions and 3 genes.
The model file names no subsystems; reactions are grouped by the subsystem or pathway that their identifiers have in BiGG, VMH, KEGG or MetaCyc, so a group may be only a fragment of its pathway.

- NAD + 4-Hydroxy-5-phenyltetrahydro-1,3-oxazin-2-one <=> NADH + H+ + 5-Phenyl-1,3-oxazinane-2,4-dione in the cytosol. 4-hydroxy-5-phenyltetrahydro-1,3-oxazin-2-one:NAD+ oxidoreductase (EC 1.1.1.1), encoded by 1624__SBML_DOTqSBML_DOT__peg_._1817 or 1624__SBML_DOTqSBML_DOT__peg_._1905 or 1624__SBML_DOTqSBML_DOT__peg_._662.
- NADH + H+ + Aldophosphamide <=> NAD + Alcophosphamide in the cytosol. alcophosphamide:NAD+ oxidoreductase (EC 1.1.1.1), encoded by 1624__SBML_DOTqSBML_DOT__peg_._1817 or 1624__SBML_DOTqSBML_DOT__peg_._1905 or 1624__SBML_DOTqSBML_DOT__peg_._662.
- NAD + 2-Phenyl-1,3-propanediol monocarbamate <=> NADH + H+ + 3-Carbamoyl-2-phenylpropionaldehyde in the cytosol. 2-phenyl-1,3-propanediol monocarbamate:NAD+ oxidoreductase (EC 1.1.1.1), encoded by 1624__SBML_DOTqSBML_DOT__peg_._1817 or 1624__SBML_DOTqSBML_DOT__peg_._1905 or 1624__SBML_DOTqSBML_DOT__peg_._662.